Glycolysis / Gluconeogenesis in Salinispora tropica (strain ATCC BAA-916 / DSM 44818 / CNB-440)
Subsystem of Path2Models BMID000000141604, a genome-scale metabolic model of Salinispora tropica (strain ATCC BAA-916 / DSM 44818 / CNB-440). It holds 42 reactions and 82 genes.
The model assigns no subsystems; reactions are grouped by the KEGG pathway of their KEGG reaction, so a group may be only a fragment of its pathway. Arrows are two-way because the pipeline did not curate directions.

- D-fructofuranose 1,6-bisphosphate(4-) <=> D-glyceraldehyde 3-phosphate + glycerone phosphate in the intracellular. D-fructose-1,6-bisphosphate D-glyceraldehyde-3-phosphate-lyase (glycerone-phosphate-forming) (EC 4.1.2.13), encoded by fbaA [Strop_0130] or STROP_RS20975 [Strop_4157] or MetaCyc_GI49_134_MONOMER or MetaCyc_GI49_4212_MONOMER.
- H(+) + NADH(2-) + 3-phosphonato-D-glyceroyl phosphate(4-) <=> D-glyceraldehyde 3-phosphate + NAD(+) + phosphate in the intracellular. D-glyceraldehyde-3-phosphate:NAD+ oxidoreductase (phosphorylating) (EC 1.2.1.12, 1.2.1.13, 1.2.1.59), encoded by gap [Strop_3098] or MetaCyc_GI49_3133_MONOMER.
- glycerone phosphate <=> D-glyceraldehyde 3-phosphate in the intracellular. D-glyceraldehyde-3-phosphate aldose-ketose-isomerase (EC 5.3.1.1), encoded by tpiA [Strop_3096] or MetaCyc_GI49_3131_MONOMER.
- H2O + NADP(+) + D-glyceraldehyde 3-phosphate <=> 2 H(+) + 3-phospho-D-glycerate + NADPH in the intracellular. D-glyceraldehyde 3-phosphate:NADP+ oxidoreductase (EC 1.2.1.9), encoded by STROP_RS04860 [Strop_0959].
- 3-phospho-D-glycerate <=> 2-phospho-D-glycerate in the intracellular. 2-Phospho-D-glycerate 2,3-phosphomutase (EC 5.4.2.1, 5.4.2.4), encoded by STROP_RS01690 [Strop_0335] or STROP_RS11370 [Strop_2260] or STROP_RS16815 [Strop_3355] or STROP_RS17430 [Strop_3472] or MetaCyc_GI49_2199_MONOMER or MetaCyc_GI49_2294_MONOMER or MetaCyc_GI49_3392_MONOMER or MetaCyc_GI49_3512_MONOMER or MetaCyc_GI49_4152_MONOMER or MetaCyc_GI49_344_MONOMER.
- H2O + phosphoenolpyruvate <=> 2-phospho-D-glycerate in the intracellular. 2-phospho-D-glycerate hydro-lyase (phosphoenolpyruvate-forming) (EC 4.2.1.11), encoded by eno [Strop_0890] or MetaCyc_GI49_904_MONOMER.
- 3-phosphonato-D-glyceroyl phosphate(4-) + ADP <=> 3-phospho-D-glycerate + ATP in the intracellular. ATP:3-phospho-D-glycerate 1-phosphotransferase (EC 2.7.2.3), encoded by STROP_RS25425 [Strop_3097] or MetaCyc_GI49_3132_MONOMER.
- 2 H(+) + 3-phospho-D-glycerate + 2 reduced ferredoxin <=> 2 oxidized ferredoxin + H2O + D-glyceraldehyde 3-phosphate in the intracellular. D-glyceraldehyde-3-phosphate:ferredoxin oxidoreductase (EC 1.2.7.5, 1.2.7.6), encoded by STROP_RS04860 [Strop_0959].
- H(+) + 3-phosphonato-D-glyceroyl phosphate(4-) + NADPH <=> NADP(+) + D-glyceraldehyde 3-phosphate + phosphate in the intracellular. D-glyceraldehyde-3-phosphate:NADP+ oxidoreductase (phosphorylating) (EC 1.2.1.13, 1.2.1.59), encoded by gap [Strop_3098].
- H2O + NADP(+) + acetaldehyde <=> 2 H(+) + acetate + NADPH in the intracellular. Acetaldehyde:NADP+ oxidoreductase (EC 1.2.1.3, 1.2.1.4, 1.2.1.5), encoded by STROP_RS00395 [Strop_0078] or STROP_RS04190 [Strop_0827] or exaC [Strop_0957].
- H2O + acetaldehyde + NAD(+) <=> 2 H(+) + NADH(2-) + acetate in the intracellular. Acetaldehyde:NAD+ oxidoreductase (EC 1.17.1.4, 1.2.1.18, 1.2.1.19, 1.2.1.21, 1.2.1.22, 1.2.1.24, 1.2.1.28, 1.2.1.3, 1.2.1.31, 1.2.1.32, 1.2.1.36, 1.2.1.39, 1.2.1.41, 1.2.1.46, 1.2.1.47, 1.2.1.48, 1.2.1.5, 1.2.1.69, 1.2.1.8, 1.5.1.12), encoded by STROP_RS00395 [Strop_0078] or STROP_RS04190 [Strop_0827] or exaC [Strop_0957] or MetaCyc_GI49_82_MONOMER or MetaCyc_GI49_972_MONOMER or MetaCyc_GI49_974_MONOMER or MetaCyc_GI49_1591_MONOMER or MetaCyc_GI49_1670_MONOMER or MetaCyc_GI49_1787_MONOMER or MetaCyc_GI49_2637_MONOMER or MetaCyc_GI49_2874_MONOMER or MetaCyc_GI49_3573_MONOMER or MetaCyc_GI49_3665_MONOMER.
- diphosphate(3-) + AMP + acetyl-CoA(4-) <=> CoA + acetate + ATP in the intracellular. Acetate:CoA ligase (AMP-forming) (EC 6.2.1.1), encoded by acs [Strop_4043] or MetaCyc_GI49_952_MONOMER or MetaCyc_GI49_4096_MONOMER.
- CoA + acetate + ATP <=> acetyl-CoA(4-) + ADP + phosphate in the intracellular. Acetate:CoA ligase (ADP-forming) (EC 6.2.1.13), encoded by acs [Strop_4043].
- dihydrolipoylprotein + acetyl-CoA(4-) <=> CoA + [Dihydrolipoyllysine-residue acetyltransferase] S-acetyldihydrolipoyllysine in the intracellular. acetyl-CoA:enzyme N6-(dihydrolipoyl)lysine S-acetyltransferase (EC 2.3.1.12), encoded by STROP_RS00530 [Strop_0107] or STROP_RS10565 [Strop_2099] or STROP_RS00535 [Strop_0108] or pdhA [Strop_0109] or STROP_RS04240 [Strop_0837] or STROP_RS06155 [Strop_1222] or pdhA [Strop_2097] or STROP_RS10560 [Strop_2098] or STROP_RS12515 [Strop_2487] or lpdA [Strop_3319] or aceE [Strop_3373].
- H(+) + [Dihydrolipoyllysine-residue acetyltransferase] S-acetyldihydrolipoyllysine + Thiamine diphosphate <=> 2-Hydroxyethyl-ThPP + Enzyme N6-(lipoyl)lysine in the intracellular. R03270 (EC 1.2.4.1), encoded by STROP_RS00535 [Strop_0108] or pdhA [Strop_0109] or STROP_RS06155 [Strop_1222] or pdhA [Strop_2097] or STROP_RS10560 [Strop_2098] or STROP_RS12515 [Strop_2487] or aceE [Strop_3373] or STROP_RS00530 [Strop_0107] or STROP_RS04240 [Strop_0837] or STROP_RS10565 [Strop_2099] or lpdA [Strop_3319].
- H(+) + H(+) + pyruvate + Thiamine diphosphate <=> CO(2) + 2-Hydroxyethyl-ThPP in the intracellular. pyruvate:thiamin diphosphate acetaldehydetransferase (decarboxylating) (EC 1.2.4.1, 2.2.1.6, 4.1.1.1), encoded by STROP_RS00535 [Strop_0108] or pdhA [Strop_0109] or STROP_RS06155 [Strop_1222] or pdhA [Strop_2097] or STROP_RS10560 [Strop_2098] or STROP_RS12515 [Strop_2487] or aceE [Strop_3373] or STROP_RS06080 [Strop_1207] or STROP_RS06210 [Strop_1233] or ilvN [Strop_1234] or STROP_RS00530 [Strop_0107] or STROP_RS04240 [Strop_0837] or STROP_RS10565 [Strop_2099] or lpdA [Strop_3319] or MetaCyc_GI49_113_MONOMER or MetaCyc_GI49_2131_MONOMER or MetaCyc_GI49_3411_MONOMER.
- H(+) + oxaloacetate + GTP <=> CO(2) + GDP(2-) + phosphoenolpyruvate in the intracellular. GTP:oxaloacetate carboxy-lyase (adding GTP;phosphoenolpyruvate-forming) (EC 4.1.1.32), encoded by STROP_RS04365 [Strop_0861] or ppc [Strop_0883] or MetaCyc_GI49_875_MONOMER.
- H(+) + CO(2) + phosphoenolpyruvate + IDP <=> ITP(3-) + oxaloacetate in the intracellular. ITP:oxaloacetate carboxy-lyase (adding ITP; phosphoenolpyruvate-forming) (EC 4.1.1.32, 4.1.1.49), encoded by STROP_RS04365 [Strop_0861] or ppc [Strop_0883].
- CO(2) + ADP + phosphoenolpyruvate <=> ATP + oxaloacetate in the intracellular. ATP:oxaloacetate carboxy-lyase (transphosphorylating;phosphoenolpyruvate-forming) (EC 4.1.1.49), encoded by STROP_RS04365 [Strop_0861] or ppc [Strop_0883].
- H(+) + CO(2) + reduced ferredoxin + acetyl-CoA(4-) <=> CoA + oxidized ferredoxin + pyruvate in the intracellular. pyruvate:ferredoxin 2-oxidoreductase (CoA-acetylating) (EC 1.2.7.-, 1.2.7.1), encoded by STROP_RS00530 [Strop_0107] or STROP_RS00535 [Strop_0108] or pdhA [Strop_0109] or STROP_RS04240 [Strop_0837] or STROP_RS06155 [Strop_1222] or pdhA [Strop_2097] or STROP_RS10560 [Strop_2098] or STROP_RS10565 [Strop_2099] or STROP_RS12515 [Strop_2487] or lpdA [Strop_3319] or aceE [Strop_3373].
- pyruvate + ATP <=> H(+) + ADP + phosphoenolpyruvate in the intracellular. ATP:pyruvate 2-O-phosphotransferase (EC 2.7.1.40), encoded by pyk [Strop_3160] or ndk [Strop_3489] or MetaCyc_GI49_3196_MONOMER.
- H(+) + NADH(2-) + pyruvate <=> (S)-lactate + NAD(+) in the intracellular. (S)-Lactate:NAD+ oxidoreductase (EC 1.1.1.27), encoded by MetaCyc_GI49_3843_MONOMER.
- H(+) + NADH(2-) + acetaldehyde <=> ethanol + NAD(+) in the intracellular. ethanol:NAD+ oxidoreductase (EC 1.1.1.1, 1.1.1.6, 1.1.1.71, 1.1.1.78), encoded by STROP_RS05870 [Strop_1166] or STROP_RS13085 [Strop_2600] or STROP_RS26035 [Strop_2723].
- H(+) + NADPH + acetaldehyde <=> ethanol + NADP(+) in the intracellular. Ethanol:NADP+ oxidoreductase (EC 1.1.1.1, 1.1.1.184, 1.1.1.191, 1.1.1.2, 1.1.1.21, 1.1.1.215, 1.1.1.263, 1.1.1.265, 1.1.1.283, 1.1.1.71, 1.1.1.72, 1.1.1.79, 1.1.1.91), encoded by STROP_RS05870 [Strop_1166] or STROP_RS13085 [Strop_2600] or STROP_RS26035 [Strop_2723].
- 2 H(+) + 2 ferrocytochrome c + acetaldehyde <=> 2 ferricytochrome c + ethanol in the intracellular. ethanol:cytochrome c oxidoreductase (EC 1.1.2.8), encoded by STROP_RS05870 [Strop_1166] or STROP_RS13085 [Strop_2600] or STROP_RS26035 [Strop_2723].
- 2 H(+) + 2 a reduced cytochrome cL + acetaldehyde <=> ethanol + 2 Cytochrome cL in the intracellular. ethanol:cytochrome c oxidoreductase (EC 1.1.2.7), encoded by STROP_RS05870 [Strop_1166] or STROP_RS13085 [Strop_2600] or STROP_RS26035 [Strop_2723].
- H(+) + NADH(2-) + Enzyme N6-(lipoyl)lysine <=> dihydrolipoylprotein + NAD(+) in the intracellular. enzyme N6-(dihydrolipoyl)lysine:NAD+ oxidoreductase (EC 1.8.1.4), encoded by STROP_RS04240 [Strop_0837] or lpdA [Strop_3319] or STROP_RS03530 [Strop_0698] or STROP_RS03535 [Strop_0699] or sucB [Strop_3320] or STROP_RS18545 [Strop_3690] or STROP_RS16900 [Strop_3370] or STROP_RS00530 [Strop_0107] or STROP_RS00535 [Strop_0108] or pdhA [Strop_0109] or STROP_RS06155 [Strop_1222] or pdhA [Strop_2097] or STROP_RS10560 [Strop_2098] or STROP_RS10565 [Strop_2099] or STROP_RS12515 [Strop_2487] or aceE [Strop_3373].
- H(+) + D-fructofuranose 1,6-bisphosphate(4-) + ADP <=> ATP + beta-D-fructofuranose 6-phosphate(2-) in the intracellular. ATP:D-fructose-6-phosphate 1-phosphotransferase (EC 2.7.1.11), encoded by STROP_RS16365 [Strop_3267] or glpX [Strop_0875] or MetaCyc_GI49_3303_MONOMER.
- H2O + D-fructofuranose 1,6-bisphosphate(4-) <=> beta-D-fructofuranose 6-phosphate(2-) + phosphate in the intracellular. D-Fructose-1,6-bisphosphate 1-phosphohydrolase (EC 3.1.3.11), encoded by glpX [Strop_0875] or STROP_RS16365 [Strop_3267] or MetaCyc_GI49_889_MONOMER.
- beta-D-fructofuranose 6-phosphate(2-) <=> alpha-D-glucose 6-phosphate(2-) in the intracellular. alpha-D-Glucose 6-phosphate ketol-isomerase (EC 5.3.1.9), encoded by STROP_RS15475 [Strop_3091].
- alpha-D-glucose 6-phosphate(2-) <=> alpha-D-glucose 1-phosphate(2-) in the intracellular. alpha-D-Glucose 1-phosphate 1,6-phosphomutase (EC 5.4.2.10, 5.4.2.2, 5.4.2.5, 5.4.2.6, 5.4.2.8), encoded by pgm [Strop_1701] or MetaCyc_GI49_844_MONOMER or MetaCyc_GI49_1731_MONOMER.
- alpha-D-glucose 6-phosphate(2-) <=> beta-D-glucose 6-phosphate(2-) in the intracellular. alpha-D-Glucose 6-phosphate ketol-isomerase (EC 5.1.3.15, 5.3.1.9), encoded by STROP_RS15475 [Strop_3091].
- beta-D-fructofuranose 6-phosphate(2-) <=> beta-D-glucose 6-phosphate(2-) in the intracellular. D-glucose-6-phosphate aldose-ketose-isomerase (EC 5.3.1.9), encoded by STROP_RS15475 [Strop_3091] or MetaCyc_GI49_3126_MONOMER.
- H(+) + beta-D-glucose 6-phosphate(2-) + ADP <=> beta-D-glucose + ATP in the intracellular. ATP:beta-D-glucose 6-phosphotransferase (EC 2.7.1.1, 2.7.1.2), encoded by STROP_RS01255 [Strop_0246] or STROP_RS16400 [Strop_3274] or STROP_RS21860 [Strop_4333].
- beta-D-glucose + an oligophosphate <=> an oligophosphate + beta-D-glucose 6-phosphate(2-) in the intracellular. Polyphosphate:D-glucose 6-phosphotransferase (EC 2.7.1.63), encoded by STROP_RS01255 [Strop_0246] or STROP_RS16400 [Strop_3274] or STROP_RS21860 [Strop_4333].
- an oligophosphate + alpha-D-glucose <=> an oligophosphate + alpha-D-glucose 6-phosphate(2-) in the intracellular. Polyphosphate:D-glucose 6-phosphotransferase (EC 2.7.1.63), encoded by STROP_RS01255 [Strop_0246] or STROP_RS16400 [Strop_3274] or STROP_RS21860 [Strop_4333].
- H(+) + alpha-D-glucose 6-phosphate(2-) + ADP <=> ATP + alpha-D-glucose in the intracellular. ATP:alpha-D-glucose 6-phosphotransferase (EC 2.7.1.1, 2.7.1.2), encoded by STROP_RS01255 [Strop_0246] or STROP_RS16400 [Strop_3274] or STROP_RS21860 [Strop_4333].
- H2O + alpha-D-glucose 6-phosphate(2-) <=> phosphate + alpha-D-glucose in the intracellular. alpha-D-Glucose 6-phosphate phosphohydrolase (EC 3.1.3.9), encoded by STROP_RS01255 [Strop_0246] or STROP_RS16400 [Strop_3274] or STROP_RS21860 [Strop_4333].
- H(+) + AMP + alpha-D-glucose 6-phosphate(2-) <=> ADP + alpha-D-glucose in the intracellular. ADP:D-glucose 6-phosphotransferase (EC 2.7.1.147), encoded by STROP_RS01255 [Strop_0246] or STROP_RS16400 [Strop_3274] or STROP_RS21860 [Strop_4333].
- beta-D-glucose <=> alpha-D-glucose in the intracellular. D-glucose 1-epimerase (EC 5.1.3.3), no gene assigned.
- H(+) + AMP + beta-D-glucose 6-phosphate(2-) <=> beta-D-glucose + ADP in the intracellular. ADP:D-glucose 6-phosphotransferase (EC 2.7.1.147), encoded by STROP_RS01255 [Strop_0246] or STROP_RS16400 [Strop_3274] or STROP_RS21860 [Strop_4333].
- H(+) + AMP + D-fructofuranose 1,6-bisphosphate(4-) <=> ADP + beta-D-fructofuranose 6-phosphate(2-) in the intracellular. ADP:D-fructose-6-phosphate 1-phosphotransferase (EC 2.7.1.146), encoded by glpX [Strop_0875] or STROP_RS16365 [Strop_3267].